flavin biosynthesis I (bacteria and plants) in an organism or community that the file does not name
Subsystem of Generated by homology with MetaCyc database (JunGeng/Microbiota-D3), a genome-scale metabolic model of an organism or community that the file does not name. It holds 3 reactions and 3 genes.

- 5-amino-6-(5-phospho-D-ribitylamino)uracil + H2O -> 5-amino-6-(D-ribitylamino)uracil + phosphate in the system. 5-amino-6-(5-phospho-D-ribitylamino)uracil phosphatase (EC 3.1.3.104), encoded by WP_003531878.1 or WP_081446315.1. Rhea 25198; KEGG R07280.
- ATP + riboflavin -> ADP + FMN + H+ in the system. riboflavin kinase (EC 2.7.1.26), encoded by WP_003530240.1. Rhea 14358; KEGG R00549.
- ATP + FMN + H+ -> FAD + diphosphate in the system. FAD synthetase;FMN adenylyltransferase (EC 2.7.7.2), encoded by WP_003530240.1. Rhea 17238; KEGG R00161.

Genes: WP_003530240.1, WP_003531878.1, WP_081446315.1